One subsystem of Model Exported from COBRA Toolbox (emilpaulitz/PCM), a genome-scale metabolic model of Arabidopsis thaliana: 3 reactions and 4 genes.

1. IMP_L-Aspartate ligase, EC 6.3.4.4
   Guanosine triphosphate + Aspartate + Inosine 5-Monophosphate -> Orthophosphate + Guanosine diphosphate + 2 H+, proton + adenylo-succinate  (chloroplast)
   Genes: LOC103715918

2. N6-(1,2-dicarboxyethyl)AMP AMP-lyase (fumarate-forming), EC 4.3.2.2
   adenylo-succinate -> Adenosine 5-monophosphate + Fumarate  (chloroplast)
   Genes: LOC103701015

3. ATP:AMP phosphotransferase, EC 2.7.4.3
   Adenosine 5-triphosphate + Adenosine 5-monophosphate <-> 2 Adenosine 5-diphosphate  (chloroplast)
   Genes: LOC103716608 or LOC120111363

Subsystem: MetaCyc:adenosine ribonucleotides de novo biosynthesis